blankName (saracardoso/Metabolic_Models): Transport reactions (part 7 of 21)
Organism: Homo sapiens
4034 reactions and 586 genes.

1022. MAR05501
   serine [cytosol] + tryptophan [extracellular] <=> serine [extracellular] + tryptophan [cytosol]
   Genes: SLC7A5
   Evidence: PMID 14770309, 14770310

1023. MAR05503
   serine [cytosol] + tyrosine [extracellular] <=> serine [extracellular] + tyrosine [cytosol]
   Genes: SLC7A5
   Evidence: PMID 14770309, 14770310

1024. MAR05506
   proline [cytosol] + serine [extracellular] <=> proline [extracellular] + serine [cytosol]
   Genes: SLC7A5
   Evidence: PMID 14770309, 14770310

1025. MAR05322
   Na+ [extracellular] + proline [extracellular] => Na+ [cytosol] + proline [cytosol]
   Genes: SLC6A7 or SLC6A15 or SLC38A1 or SLC38A2 or SLC38A4 or SLC6A20
   Evidence: PMID 12845534, 10823827, 11452978, 15632147 Closed in the default model.

1026. MAR05087
   proline [cytosol] => proline [extracellular]
   Genes: SLC7A2 or SLC7A8 or SLC7A5 or SLC36A1 or SLC7A1 or SLC43A1 or SLC7A7 or SLC7A3 or SLC43A2
   Evidence: PMID 12930836, 16288981, 911815, 10049700, 10574970, 11389679, 11557028, 11564694, 12824232, 14574404 Closed in the default model.

1027. MAR05544
   proline [cytosol] + tyrosine [extracellular] <=> proline [extracellular] + tyrosine [cytosol]
   Genes: SLC7A5
   Evidence: PMID 14770309, 14770310

1028. MAR05564
   proline [cytosol] + valine [extracellular] <=> proline [extracellular] + valine [cytosol]
   Genes: SLC7A5
   Evidence: PMID 14770309, 14770310

1029. MAR05565
   proline [cytosol] + threonine [extracellular] <=> proline [extracellular] + threonine [cytosol]
   Genes: SLC7A5
   Evidence: PMID 14770309, 14770310

1030. MAR05740
   Na+ [extracellular] + proline [extracellular] + serine [cytosol] => Na+ [cytosol] + proline [cytosol] + serine [extracellular]
   Genes: SLC7A6
   Evidence: PMID 14770309, 14770310

1031. MAR05527
   proline [cytosol] + tryptophan [extracellular] => proline [extracellular] + tryptophan [cytosol]
   Genes: SLC7A5 or ABCA1
   Evidence: PMID 14770309, 14770310 Closed in the default model.

1032. MAR05742
   Na+ [extracellular] + proline [extracellular] + tryptophan [cytosol] => Na+ [cytosol] + proline [cytosol] + tryptophan [extracellular]
   Genes: SLC7A6
   Evidence: PMID 14770309, 14770310

1033. MAR05641
   Na+ [extracellular] + proline [cytosol] + serine [extracellular] => Na+ [cytosol] + proline [extracellular] + serine [cytosol]
   Genes: SLC7A6 or SLC7A5
   Evidence: PMID 14770309, 14770310

1034. MAR05743
   Na+ [extracellular] + phenylalanine [cytosol] + proline [extracellular] => Na+ [cytosol] + phenylalanine [extracellular] + proline [cytosol]
   Genes: SLC7A6
   Evidence: PMID 14770309, 14770310

1035. Transport of L-Phenylalanine by Atb0 Transporter
   chloride [extracellular] + 2 Na+ [extracellular] + phenylalanine [extracellular] => chloride [cytosol] + 2 Na+ [cytosol] + phenylalanine [cytosol]
   Genes: SLC6A14
   Evidence: PMID 18195088 Closed in the default model.

1036. MAR05698
   Na+ [extracellular] + phenylalanine [cytosol] + tyrosine [extracellular] => Na+ [cytosol] + phenylalanine [extracellular] + tyrosine [cytosol]
   Genes: SLC7A6
   Evidence: PMID 14770309, 14770310

1037. Transport of Phenylalanine by Y+Lat1 Or Y+Lat2 with Symport of H
   arginine [cytosol] + H+ [extracellular] + phenylalanine [extracellular] => arginine [extracellular] + H+ [cytosol] + phenylalanine [cytosol]
   Genes: (SLC7A6 and SLC3A2) or (SLC7A7 and SLC3A2)
   Evidence: PMID 11546643, 18195088

1038. MAR05773
   Na+ [extracellular] + phenylalanine [cytosol] + valine [extracellular] => Na+ [cytosol] + phenylalanine [extracellular] + valine [cytosol]
   Genes: SLC7A6
   Evidence: PMID 14770309, 14770310

1039. Phenylalanine Transport by B0At3
   chloride [extracellular] + Na+ [extracellular] + phenylalanine [extracellular] => chloride [cytosol] + Na+ [cytosol] + phenylalanine [cytosol]
   Genes: CLTRN and SLC6A18 Closed in the default model.

1040. MAR05788
   Na+ [extracellular] + phenylalanine [cytosol] + threonine [extracellular] => Na+ [cytosol] + phenylalanine [extracellular] + threonine [cytosol]
   Genes: SLC7A6
   Evidence: PMID 14770309, 14770310

1041. MAR05530
   threonine [cytosol] + tryptophan [extracellular] => threonine [extracellular] + tryptophan [cytosol]
   Genes: SLC7A5 or ABCA1
   Evidence: PMID 14770309, 14770310 Closed in the default model.

1042. MAR05091
   threonine [extracellular] => threonine [cytosol]
   Genes: (SLC7A8 and SLC3A2) or SLC7A2 or SLC7A5 or SLC36A1 or SLC7A10 or SLC7A1 or SLC43A1 or SLC7A7 or SLC7A3 or SLC43A2
   Evidence: PMID 12930836, 16288981, 911815, 10049700, 10574970, 11389679, 11557028, 11564694, 12824232, 14574404 Closed in the default model.

1043. MAR05547
   threonine [cytosol] + tyrosine [extracellular] => threonine [extracellular] + tyrosine [cytosol]
   Genes: SLC7A5 or SLC4A5
   Evidence: PMID 14770309, 14770310 Closed in the default model.

1044. MAR05326
   Na+ [extracellular] + threonine [extracellular] => Na+ [cytosol] + threonine [cytosol]
   Genes: SLC6A15 or SLC38A1 or SLC38A2 or SLC38A4 or SLC6A14
   Evidence: PMID 12845534, 10823827, 11452978, 15632147 Closed in the default model.

1045. MAR05572
   threonine [cytosol] + valine [extracellular] <=> threonine [extracellular] + valine [cytosol]
   Genes: SLC7A5
   Evidence: PMID 14770309, 14770310

1046. MAR05785
   Na+ [extracellular] + serine [cytosol] + threonine [extracellular] => Na+ [cytosol] + serine [extracellular] + threonine [cytosol]
   Genes: SLC7A6 or SLC1A5 or SLC1A4
   Evidence: PMID 14770309, 14770310

1047. MAR05508
   serine [cytosol] + valine [extracellular] <=> serine [extracellular] + valine [cytosol]
   Genes: SLC7A5
   Evidence: PMID 14770309, 14770310

1048. MAR05636
   Na+ [extracellular] + serine [extracellular] + tryptophan [cytosol] => Na+ [cytosol] + serine [cytosol] + tryptophan [extracellular]
   Genes: SLC7A6 or SLC7A5
   Evidence: PMID 14770309, 14770310

1049. MAR05665
   Na+ [extracellular] + serine [cytosol] + tryptophan [extracellular] => Na+ [cytosol] + serine [extracellular] + tryptophan [cytosol]
   Genes: SLC7A6 or SLC7A5
   Evidence: PMID 14770309, 14770310

1050. MAR05638
   Na+ [extracellular] + serine [extracellular] + tyrosine [cytosol] => Na+ [cytosol] + serine [cytosol] + tyrosine [extracellular]
   Genes: SLC7A6 or SLC7A5
   Evidence: PMID 14770309, 14770310

1051. MAR05695
   Na+ [extracellular] + serine [cytosol] + tyrosine [extracellular] => Na+ [cytosol] + serine [extracellular] + tyrosine [cytosol]
   Genes: SLC7A6
   Evidence: PMID 14770309, 14770310

1052. MAR05643
   Na+ [extracellular] + serine [extracellular] + valine [cytosol] => Na+ [cytosol] + serine [cytosol] + valine [extracellular]
   Genes: SLC7A6 or SLC7A5
   Evidence: PMID 14770309, 14770310

1053. MAR05770
   Na+ [extracellular] + serine [cytosol] + valine [extracellular] => Na+ [cytosol] + serine [extracellular] + valine [cytosol]
   Genes: SLC7A6
   Evidence: PMID 14770309, 14770310

1054. MAR05644
   Na+ [extracellular] + serine [extracellular] + threonine [cytosol] => Na+ [cytosol] + serine [cytosol] + threonine [extracellular]
   Genes: SLC7A6 or SLC1A5 or SLC1A4
   Evidence: PMID 14770309, 14770310

1055. MAR08687
   cystine [extracellular] + serine [cytosol] => cystine [cytosol] + serine [extracellular]
   Genes: SLC7A9 and SLC7A6 and SLC3A1

1056. MAR06374
   H+ [extracellular] + serine [extracellular] => H+ [cytosol] + serine [cytosol]
   Genes: SLC36A1 or SLC36A4 or SLC36A3 or SLC36A2
   Evidence: PMID 12748860 Closed in the default model.

1057. MAR05114
   serine [cytosol] => serine [mitochondria]
   Genes: SFXN1 or SFXN3
   Evidence: PMID 30442778

1058. MAR04468
   serine [cytosol] => serine [peroxisome] Closed in the default model.

1059. MAR06375
   Na+ [extracellular] + serine [extracellular] => Na+ [cytosol] + serine [cytosol]
   Genes: SLC6A15 or SLC38A1 or SLC38A2 or SLC38A4 or SLC6A19 or SLC6A14
   Evidence: PMID 12845534, 10823827, 11452978, 15632147 Closed in the default model.

1060. MAR06381
   H+ [cytosol] + Na+ [extracellular] + serine [extracellular] => H+ [extracellular] + Na+ [cytosol] + serine [cytosol]
   Genes: SLC38A5 or SLC38A1 or SLC38A2 or SLC38A4 or SLC6A14
   Evidence: PMID 12845534 Closed in the default model.

1061. MAR08735
   H+ [cytosol] + 2 Na+ [extracellular] + serine [extracellular] => H+ [extracellular] + 2 Na+ [cytosol] + serine [cytosol]
   Genes: SLC38A5

1062. MAR09600
   chloride [extracellular] + 2 Na+ [extracellular] + serine [extracellular] => chloride [cytosol] + 2 Na+ [cytosol] + serine [cytosol]
   Genes: SLC6A9 or SLC6A14 Closed in the default model.

1063. Serine Transport by B0At3
   chloride [extracellular] + Na+ [extracellular] + serine [extracellular] => chloride [cytosol] + Na+ [cytosol] + serine [cytosol]
   Genes: CLTRN and SLC6A18 Closed in the default model.

1064. MAR05787
   Na+ [extracellular] + threonine [extracellular] + tryptophan [cytosol] => Na+ [cytosol] + threonine [cytosol] + tryptophan [extracellular]
   Genes: SLC7A6
   Evidence: PMID 14770309, 14770310

1065. MAR05674
   Na+ [extracellular] + threonine [cytosol] + tryptophan [extracellular] => Na+ [cytosol] + threonine [extracellular] + tryptophan [cytosol]
   Genes: SLC7A6 or SLC7A5
   Evidence: PMID 14770309, 14770310

1066. MAR05789
   Na+ [extracellular] + threonine [extracellular] + tyrosine [cytosol] => Na+ [cytosol] + threonine [cytosol] + tyrosine [extracellular]
   Genes: SLC7A6
   Evidence: PMID 14770309, 14770310

1067. MAR05704
   Na+ [extracellular] + threonine [cytosol] + tyrosine [extracellular] => Na+ [cytosol] + threonine [extracellular] + tyrosine [cytosol]
   Genes: SLC7A6
   Evidence: PMID 14770309, 14770310

1068. MAR05792
   Na+ [extracellular] + proline [cytosol] + threonine [extracellular] => Na+ [cytosol] + proline [extracellular] + threonine [cytosol]
   Genes: SLC7A6
   Evidence: PMID 14770309, 14770310

1069. MAR05744
   Na+ [extracellular] + proline [extracellular] + tyrosine [cytosol] => Na+ [cytosol] + proline [cytosol] + tyrosine [extracellular]
   Genes: SLC7A6
   Evidence: PMID 14770309, 14770310

1070. MAR05671
   Na+ [extracellular] + proline [cytosol] + tryptophan [extracellular] => Na+ [cytosol] + proline [extracellular] + tryptophan [cytosol]
   Genes: SLC7A6 or SLC7A5
   Evidence: PMID 14770309, 14770310

1071. MAR05748
   Na+ [extracellular] + proline [extracellular] + valine [cytosol] => Na+ [cytosol] + proline [cytosol] + valine [extracellular]
   Genes: SLC7A6
   Evidence: PMID 14770309, 14770310

1072. MAR05701
   Na+ [extracellular] + proline [cytosol] + tyrosine [extracellular] => Na+ [cytosol] + proline [extracellular] + tyrosine [cytosol]
   Genes: SLC7A6
   Evidence: PMID 14770309, 14770310

1073. MAR05749
   Na+ [extracellular] + proline [extracellular] + threonine [cytosol] => Na+ [cytosol] + proline [cytosol] + threonine [extracellular]
   Genes: SLC7A6
   Evidence: PMID 14770309, 14770310

1074. MAR05777
   Na+ [extracellular] + proline [cytosol] + valine [extracellular] => Na+ [cytosol] + proline [extracellular] + valine [cytosol]
   Genes: SLC7A6
   Evidence: PMID 14770309, 14770310

1075. MAR05879
   Na+ [extracellular] + ornithine [cytosol] + proline [extracellular] => Na+ [cytosol] + ornithine [extracellular] + proline [cytosol]
   Genes: SLC7A6
   Evidence: PMID 14770309, 14770310

1076. MAR05944
   ornithine [extracellular] + tryptophan [cytosol] => ornithine [cytosol] + tryptophan [extracellular]
   Genes: SLC7A9 and SLC7A6 and SLC3A1
   Evidence: PMID 14770309, 14770310

1077. MAR05864
   Na+ [extracellular] + ornithine [cytosol] + tyrosine [extracellular] => Na+ [cytosol] + ornithine [extracellular] + tyrosine [cytosol]
   Genes: SLC7A6
   Evidence: PMID 14770309, 14770310

1078. MAR05945
   ornithine [extracellular] + phenylalanine [cytosol] => ornithine [cytosol] + phenylalanine [extracellular]
   Genes: SLC7A9 and SLC7A6 and SLC3A1
   Evidence: PMID 14770309, 14770310

1079. MAR05889
   Na+ [extracellular] + ornithine [cytosol] + valine [extracellular] => Na+ [cytosol] + ornithine [extracellular] + valine [cytosol]
   Genes: SLC7A6
   Evidence: PMID 14770309, 14770310

1080. MAR05946
   ornithine [extracellular] + tyrosine [cytosol] => ornithine [cytosol] + tyrosine [extracellular]
   Genes: SLC7A9 and SLC7A6 and SLC3A1
   Evidence: PMID 14770309, 14770310

1081. MAR05894
   Na+ [extracellular] + ornithine [cytosol] + threonine [extracellular] => Na+ [cytosol] + ornithine [extracellular] + threonine [cytosol]
   Genes: SLC7A6
   Evidence: PMID 14770309, 14770310

1082. MAR05949
   ornithine [extracellular] + proline [cytosol] => ornithine [cytosol] + proline [extracellular]
   Genes: SLC7A9 and SLC7A6 and SLC3A1
   Evidence: PMID 14770309, 14770310

1083. MAR06301
   lysine [mitochondria] + ornithine [cytosol] + H+ [inner mitochondria] => H+ [mitochondria] + lysine [cytosol] + ornithine [mitochondria]
   Genes: SLC25A15 or SLC25A2
   Evidence: PMID 14598172

1084. MAR05887
   lysine [cytosol] + Na+ [extracellular] + valine [extracellular] => lysine [extracellular] + Na+ [cytosol] + valine [cytosol]
   Genes: SLC7A6
   Evidence: PMID 14770309, 14770310

1085. MAR05917
   lysine [extracellular] + proline [cytosol] => lysine [cytosol] + proline [extracellular]
   Genes: SLC7A9 and SLC7A6 and SLC3A1
   Evidence: PMID 14770309, 14770310

1086. MAR05892
   lysine [cytosol] + Na+ [extracellular] + threonine [extracellular] => lysine [extracellular] + Na+ [cytosol] + threonine [cytosol]
   Genes: SLC7A6
   Evidence: PMID 14770309, 14770310

1087. MAR05919
   lysine [extracellular] + valine [cytosol] => lysine [cytosol] + valine [extracellular]
   Genes: SLC7A9 and SLC7A6 and SLC3A1
   Evidence: PMID 14770309, 14770310

1088. MAR06302
   lysine [cytosol] + ornithine [mitochondria] + H+ [inner mitochondria] => H+ [mitochondria] + lysine [mitochondria] + ornithine [cytosol]
   Genes: SLC25A15 or SLC25A2
   Evidence: PMID 14598172

1089. MAR06321
   H+ [cytosol] + lysine [mitochondria] => H+ [mitochondria] + lysine [cytosol]
   Genes: SLC25A15 or SLC25A2
   Evidence: PMID 14598172, 8132483

1090. MAR08016
   lysine [cytosol] => lysine [peroxisome]

1091. MAR08918
   lysine [cytosol] => lysine [nucleus] Closed in the default model.

1092. MAR05314
   Na+ [extracellular] + valine [extracellular] => Na+ [cytosol] + valine [cytosol]
   Genes: SLC6A15 or SLC6A19 or SLC6A14
   Evidence: PMID 12930836, 17322374 Closed in the default model.

1093. MAR05089
   valine [cytosol] => valine [extracellular]
   Genes: (SLC7A8 and SLC3A2) or SLC7A2 or SLC7A5 or SLC36A1 or SLC7A1 or SLC43A1 or SLC7A7 or SLC7A3 or SLC43A2
   Evidence: PMID 12930836, 16288981, 911815, 10049700, 10574970, 11389679, 11557028, 11564694, 12824232, 14574404 Closed in the default model.

1094. MAR05529
   tryptophan [cytosol] + valine [extracellular] => tryptophan [extracellular] + valine [cytosol]
   Genes: SLC7A5 or ABCA1
   Evidence: PMID 14770309, 14770310 Closed in the default model.

1095. MAR05317
   Na+ [extracellular] + tryptophan [extracellular] => Na+ [cytosol] + tryptophan [cytosol]
   Genes: SLC6A19 or SLC6A14 Closed in the default model.

1096. MAR05080
   tryptophan [cytosol] => tryptophan [extracellular]
   Genes: (SLC7A8 and SLC3A2) or SLC7A2 or SLC7A5 or SLC16A10 or SLC36A1 or SLC7A1 or SLC43A1 or SLC7A7 or SLC7A3 or SLC43A2
   Evidence: PMID 12930836, 16288981, 911815, 10049700, 10574970, 11389679, 11557028, 11564694, 12824232, 14574404 Closed in the default model.

1097. MAR05524
   tryptophan [cytosol] + tyrosine [extracellular] <=> tryptophan [extracellular] + tyrosine [cytosol]
   Genes: SLC7A5
   Evidence: PMID 14770309, 14770310

1098. MAR05668
   Na+ [extracellular] + tryptophan [extracellular] + tyrosine [cytosol] => Na+ [cytosol] + tryptophan [cytosol] + tyrosine [extracellular]
   Genes: SLC7A6 or SLC7A5
   Evidence: PMID 14770309, 14770310

1099. MAR05697
   Na+ [extracellular] + tryptophan [cytosol] + tyrosine [extracellular] => Na+ [cytosol] + tryptophan [extracellular] + tyrosine [cytosol]
   Genes: SLC7A6
   Evidence: PMID 14770309, 14770310

1100. MAR05673
   Na+ [extracellular] + tryptophan [extracellular] + valine [cytosol] => Na+ [cytosol] + tryptophan [cytosol] + valine [extracellular]
   Genes: SLC7A6 or SLC7A5
   Evidence: PMID 14770309, 14770310

1101. MAR05772
   Na+ [extracellular] + tryptophan [cytosol] + valine [extracellular] => Na+ [cytosol] + tryptophan [extracellular] + valine [cytosol]
   Genes: SLC7A6
   Evidence: PMID 14770309, 14770310

1102. Transport of L-Tryptophan by Atb0 Transporter
   chloride [extracellular] + 2 Na+ [extracellular] + tryptophan [extracellular] => chloride [cytosol] + 2 Na+ [cytosol] + tryptophan [cytosol]
   Genes: SLC6A14
   Evidence: PMID 18195088 Closed in the default model.

1103. Transport of 3-Hydroxy-L-Kynurenine
   tryptophan [cytosol] + 3-hydroxy-L-kynurenine [extracellular] <=> 3-hydroxy-L-kynurenine [cytosol] + tryptophan [extracellular]
   Genes: SLC7A5

1104. Tyrptophan Transport by B0At3
   chloride [extracellular] + Na+ [extracellular] + tryptophan [extracellular] => chloride [cytosol] + Na+ [cytosol] + tryptophan [cytosol]
   Genes: CLTRN and SLC6A18 Closed in the default model.

1105. MAR05546
   tyrosine [cytosol] + valine [extracellular] <=> tyrosine [extracellular] + valine [cytosol]
   Genes: SLC7A5
   Evidence: PMID 14770309, 14770310

1106. MAR05318
   Na+ [extracellular] + tyrosine [extracellular] => Na+ [cytosol] + tyrosine [cytosol]
   Genes: SLC6A19 or SLC6A14 Closed in the default model.

1107. MAR05074
   tyrosine [cytosol] => tyrosine [extracellular]
   Genes: (SLC7A8 and SLC3A2) or SLC7A2 or SLC7A5 or SLC16A10 or SLC36A1 or SLC7A1 or SLC43A1 or SLC7A7 or SLC7A3 or SLC43A2
   Evidence: PMID 12930836, 16288981, 911815, 10049700, 10574970, 11389679, 11557028, 11564694, 12824232, 14574404 Closed in the default model.

1108. MAR05703
   Na+ [extracellular] + tyrosine [extracellular] + valine [cytosol] => Na+ [cytosol] + tyrosine [cytosol] + valine [extracellular]
   Genes: SLC7A6
   Evidence: PMID 14770309, 14770310

1109. MAR05774
   Na+ [extracellular] + tyrosine [cytosol] + valine [extracellular] => Na+ [cytosol] + tyrosine [extracellular] + valine [cytosol]
   Genes: SLC7A6
   Evidence: PMID 14770309, 14770310

1110. Transport of L-Tyrosine by Atb0 Transporter
   chloride [extracellular] + 2 Na+ [extracellular] + tyrosine [extracellular] => chloride [cytosol] + 2 Na+ [cytosol] + tyrosine [cytosol]
   Genes: SLC6A14
   Evidence: PMID 18195088 Closed in the default model.

1111. MAR05099
   tyrosine [cytosol] + H+ [inner mitochondria] => H+ [mitochondria] + tyrosine [mitochondria]
   Evidence: PMID 12930836, 16288981, 911815, 10049700, 10574970, 11389679, 11557028, 11564694, 12824232, 14574404 Closed in the default model.

1112. Vesicular Transport
   tyrosine [cytosol] => tyrosine [mitochondria]
   Evidence: PMID 10049700, 10574970, 11389679, 11557028, 11564694, 12824232, 12930836, 14574404, 16288981, 911815 Closed in the default model.

1113. Tyrosine Transport by B0At3
   chloride [extracellular] + Na+ [extracellular] + tyrosine [extracellular] => chloride [cytosol] + Na+ [cytosol] + tyrosine [cytosol]
   Genes: CLTRN and SLC6A18 Closed in the default model.

1114. MAR05794
   Na+ [extracellular] + threonine [extracellular] + valine [cytosol] => Na+ [cytosol] + threonine [cytosol] + valine [extracellular]
   Genes: SLC7A6
   Evidence: PMID 14770309, 14770310

1115. MAR05779
   Na+ [extracellular] + threonine [cytosol] + valine [extracellular] => Na+ [cytosol] + threonine [extracellular] + valine [cytosol]
   Genes: SLC7A6
   Evidence: PMID 14770309, 14770310

1116. Transport of L-Threonine by Atb0 Transporter
   chloride [extracellular] + 2 Na+ [extracellular] + threonine [extracellular] => chloride [cytosol] + 2 Na+ [cytosol] + threonine [cytosol]
   Genes: SLC6A14
   Evidence: PMID 18195088 Closed in the default model.

1117. MAR05920
   lysine [extracellular] + threonine [cytosol] => lysine [cytosol] + threonine [extracellular]
   Genes: SLC7A9 and SLC7A6 and SLC3A1
   Evidence: PMID 14770309, 14770310

1118. MAR05952
   ornithine [extracellular] + threonine [cytosol] => ornithine [cytosol] + threonine [extracellular]
   Genes: SLC7A9 and SLC7A6 and SLC3A1
   Evidence: PMID 14770309, 14770310

1119. MAR05117
   threonine [cytosol] => threonine [mitochondria]
   Evidence: PMID 911815, 12930836, 16288981 Closed in the default model.

1120. MAR05951
   ornithine [extracellular] + valine [cytosol] => ornithine [cytosol] + valine [extracellular]
   Genes: SLC7A9 and SLC7A6 and SLC3A1
   Evidence: PMID 14770309, 14770310

1121. MAR09598
   chloride [extracellular] + 2 Na+ [extracellular] + valine [extracellular] => chloride [cytosol] + 2 Na+ [cytosol] + valine [cytosol]
   Genes: SLC6A9 or SLC6A14 Closed in the default model.

1122. MAR05118
   valine [cytosol] + H+ [inner mitochondria] => H+ [mitochondria] + valine [mitochondria] Closed in the default model.

1123. Valine Reversible Mitochondrial Transport
   valine [cytosol] => valine [mitochondria]
   Evidence: PMID 11004451 Closed in the default model.

1124. Valine Transport by B0At3
   chloride [extracellular] + Na+ [extracellular] + valine [extracellular] => chloride [cytosol] + Na+ [cytosol] + valine [cytosol]
   Genes: CLTRN and SLC6A18 Closed in the default model.

1125. MAR08917
   lysine [extracellular] + Na+ [extracellular] => lysine [cytosol] + Na+ [cytosol]
   Genes: SLC22A5 or SLC6A14 Closed in the default model.

1126. MAR09596
   chloride [extracellular] + lysine [extracellular] + 2 Na+ [extracellular] => chloride [cytosol] + lysine [cytosol] + 2 Na+ [cytosol]
   Genes: SLC6A9 or SLC6A14 Closed in the default model.

1127. MAR06373
   H+ [extracellular] + proline [extracellular] => H+ [cytosol] + proline [cytosol]
   Genes: SLC36A1 or SLC36A4 or SLC36A3 or SLC36A2
   Evidence: PMID 12748860 Closed in the default model.

1128. MAR04963
   glutamate [mitochondria] + proline [cytosol] => glutamate [cytosol] + proline [mitochondria]
   Evidence: PMID 11004451, 8898903 Closed in the default model.

1129. MAR04931
   cystine [extracellular] + glutamate [cytosol] => cystine [cytosol] + glutamate [extracellular]
   Genes: SLC7A11 and SLC3A2
   Evidence: PMID 14770309, 14770310

1130. MAR04932
   glutamate [extracellular] + H+ [extracellular] + K+ [cytosol] + 3 Na+ [extracellular] => glutamate [cytosol] + H+ [cytosol] + K+ [extracellular] + 3 Na+ [cytosol]
   Genes: SLC1A3 or SLC1A6 or SLC1A1 or SLC1A2 or SLC1A7
   Evidence: PMID 14530974 Closed in the default model.

1131. MAR05332
   ATP [cytosol] + glutamate [cytosol] + H2O [cytosol] => ADP [cytosol] + glutamate [extracellular] + H+ [cytosol] + Pi [cytosol]
   Genes: SLC17A6 or SLC17A7 or SLC17A8 Closed in the default model.

1132. MAR05330
   glutamate [extracellular] + Na+ [extracellular] => glutamate [cytosol] + Na+ [cytosol]
   Genes: SLC1A3 or SLC1A6 or SLC1A1 or SLC1A2 or SLC1A7 or SLC6A19 or SLC25A20
   Evidence: PMID 10823827 Closed in the default model.

1133. MAR03825
   aspartate [mitochondria] + glutamate [cytosol] + H+ [inner mitochondria] => aspartate [cytosol] + glutamate [mitochondria] + H+ [mitochondria]
   Genes: SLC25A13 or SLC25A12
   Evidence: PMID 14598172, 18406340

1134. MAR09737
   aspartate [cytosol] => aspartate [extracellular] Closed in the default model.

1135. MAR05328
   aspartate [extracellular] + Na+ [extracellular] => aspartate [cytosol] + Na+ [cytosol]
   Genes: SLC1A3 or SLC1A6 or SLC1A1 or SLC1A2 or SLC25A20
   Evidence: PMID 10823827 Closed in the default model.

1136. MAR03863
   3-sulfinoalanine [cytosol] + aspartate [mitochondria] <=> 3-sulfinoalanine [mitochondria] + aspartate [cytosol]
   Genes: SLC25A13 or SLC25A12

1137. MAR03864
   3-sulfinoalanine [mitochondria] + glutamate [cytosol] + H+ [inner mitochondria] => 3-sulfinoalanine [cytosol] + glutamate [mitochondria] + H+ [mitochondria]
   Genes: SLC25A13 or SLC25A12

1138. MAR05447
   aspartate [extracellular] + H+ [extracellular] + K+ [cytosol] + 3 Na+ [extracellular] => aspartate [cytosol] + H+ [cytosol] + K+ [extracellular] + 3 Na+ [cytosol]
   Genes: SLC1A3 or SLC1A6 or SLC1A1 or SLC1A2 or SLC1A7
   Evidence: PMID 14530974 Closed in the default model.

1139. Aspartate Intake by System Asct-1 Transporter
   aspartate [extracellular] + Na+ [extracellular] + proline [cytosol] => aspartate [cytosol] + Na+ [cytosol] + proline [extracellular]
   Genes: SLC1A4
   Evidence: PMID 14502423, 11824937

1140. MAR08938
   2 Na+ [extracellular] + proline [extracellular] => 2 Na+ [cytosol] + proline [cytosol]
   Genes: SLC6A7 Closed in the default model.

1141. MAR05125
   proline [cytosol] + H+ [inner mitochondria] => H+ [mitochondria] + proline [mitochondria]
   Evidence: PMID 11004451 Closed in the default model.

1142. MAR05126
   proline [mitochondria] + H+ [inner mitochondria] => H+ [mitochondria] + proline [cytosol] Closed in the default model.

1143. Transport of L-Proline   via Proton Symport, Reversible, Lysosomal, EC 1.14.11.2
   H+ [lysosome] + proline [lysosome] <=> H+ [cytosol] + proline [cytosol]
   Genes: SLC36A1
   Evidence: PMID 11390972, 11959859

1144. Transport of L-Proline, Mitochondrial, EC 1.5.99.8
   proline [cytosol] => proline [mitochondria] Closed in the default model.

1145. Hydrolysis of Glycylproline
   H2O + L-Prolinylglycine <=> glycine + proline  (cytosol)
   Genes: PEPD
   Evidence: PMID 15552267

1146. MAR07737
   ATP [cytosol] + 3 glycine [cytosol] + H2O [cytosol] => ADP [cytosol] + 3 glycine [extracellular] + H+ [cytosol] + Pi [cytosol]
   Genes: SLC32A1 Closed in the default model.

1147. MAR06371
   glycine [extracellular] + H+ [extracellular] => glycine [cytosol] + H+ [cytosol]
   Genes: SLC36A1 or SLC36A4 or SLC36A3 or SLC36A2
   Evidence: PMID 12748860 Closed in the default model.

1148. MAR05124
   glycine [cytosol] <=> glycine [mitochondria]
   Genes: SLC25A38
   Evidence: PMID 27476175

1149. MAR03848
   glycine [cytosol] <=> glycine [peroxisome]

1150. Transport of Glycine   via Proton Symport, Reversible, Lysosomal, EC 2.7.1.31
   glycine [lysosome] + H+ [lysosome] <=> glycine [cytosol] + H+ [cytosol]
   Genes: SLC36A1
   Evidence: PMID 11390972, 11959859

1151. Secretion of Glycine  via Secretory Vesicle (ATP Driven)
   ATP [cytosol] + glycine [cytosol] + H2O [cytosol] => ADP [cytosol] + glycine [extracellular] + H+ [cytosol] + Pi [cytosol]
   Genes: SLC32A1
   Evidence: PMID 12750892, 15383652 Closed in the default model.

1152. MAR08734
   D-serine [cytosol] + glycine [extracellular] => D-serine [extracellular] + glycine [cytosol]
   Genes: SLC7A10 and SLC3A2 Closed in the default model.

1153. MAR09191
   D-serine [extracellular] => D-serine [cytosol]
   Genes: SLC7A10 and SLC3A2 Closed in the default model.

1154. MAR08733
   D-serine [cytosol] + glutamine [extracellular] => D-serine [extracellular] + glutamine [cytosol]
   Genes: SLC7A10 and SLC3A2 Closed in the default model.

1155. Hydrolysis of Glycylsarcosine for Uptake
   H2O + Glycylsarcosine <=> glycine + sarcosine  (cytosol)
   Genes: TPP1
   Evidence: PMID 6746633, 4778946, 7171621, 3293467

1156. Hydrolysis of Glycylleucine
   H2O + Glycylleucine <=> glycine + leucine  (cytosol)
   Genes: DPEP1 or CNDP2
   Evidence: PMID 4074331, 964683

1157. Hydrolysis of Prolylglycine
   H2O + Glycylproline <=> glycine + proline  (cytosol)
   Genes: PEPD
   Evidence: PMID 14580160, 2317925, 18340504

1158. Glutamate Intake by System Asct-1 Transporter
   glutamate [extracellular] + Na+ [extracellular] + proline [cytosol] => glutamate [cytosol] + Na+ [cytosol] + proline [extracellular]
   Genes: SLC1A4
   Evidence: PMID 14502423, 11824937

1159. MAR05122
   glutamate [cytosol] + H+ [cytosol] => glutamate [mitochondria] + H+ [mitochondria]
   Genes: SLC25A22 or SLC25A18
   Evidence: PMID 14598172, 8132483 Closed in the default model.

1160. MAR08888
   glutamate [cytosol] <=> glutamate [endoplasmic reticulum]

1161. Orotate-Glutamate Antiport, EC 3.1.1.31
   glutamate [cytosol] + orotate [extracellular] => glutamate [extracellular] + orotate [cytosol]
   Genes: SLC22A7 Closed in the default model.

1162. Glutamate Transport by B0At3
   chloride [extracellular] + glutamate [extracellular] + Na+ [extracellular] => chloride [cytosol] + glutamate [cytosol] + Na+ [cytosol]
   Genes: CLTRN and SLC6A18 Closed in the default model.

1163. MAR04875
   orotate [cytosol] <=> orotate [extracellular]
   Evidence: PMID 7419607

1164. Orotate Transporter
   H+ [extracellular] + orotate [extracellular] => H+ [cytosol] + orotate [cytosol]
   Evidence: PMID 21749716 Closed in the default model.

1165. MAR09617
   chloride [extracellular] + Na+ [extracellular] + proline [extracellular] => chloride [cytosol] + Na+ [cytosol] + proline [cytosol]
   Genes: SLC6A7 Closed in the default model.

1166. Transport of L-Proline by the Apical Imino Amino Acid Transporters
   chloride [extracellular] + 2 Na+ [extracellular] + proline [extracellular] => chloride [cytosol] + 2 Na+ [cytosol] + proline [cytosol]
   Genes: CLTRN and SLC6A20
   Evidence: PMID 19657969, 15632147, 18195088, 18400692 Closed in the default model.

1167. MAR04982
   sarcosine [cytosol] <=> sarcosine [extracellular]
   Evidence: PMID 11004451, 4684694, 5096515, 7388024

1168. MAR08731
   sarcosine [cytosol] <=> sarcosine [mitochondria]

1169. MAR03850
   sarcosine [cytosol] => sarcosine [peroxisome] Closed in the default model.

1170. MAR09606
   glycine [extracellular] + H+ [cytosol] + Na+ [extracellular] => glycine [cytosol] + H+ [extracellular] + Na+ [cytosol]
   Genes: SLC38A5

1171. MAR09616
   chloride [extracellular] + glycine [extracellular] + Na+ [extracellular] => chloride [cytosol] + glycine [cytosol] + Na+ [cytosol]
   Genes: SLC6A5 or SLC6A9 Closed in the default model.

1172. MAR05105
   H+ [cytosol] + ornithine [mitochondria] => H+ [mitochondria] + ornithine [cytosol]
   Genes: SLC25A15 or SLC25A2
   Evidence: PMID 14598172, 8132483

1173. Mitochondrial Carrier (Mc) Tcdb:2.A.29.19.1
   citrulline [cytosol] + ornithine [mitochondria] => citrulline [mitochondria] + ornithine [cytosol]
   Genes: SLC25A2
   Evidence: PMID 14770309, 14770310 Closed in the default model.

1174. MAR05953
   homoserine [cytosol] + ornithine [extracellular] => homoserine [extracellular] + ornithine [cytosol]
   Genes: SLC7A9 and SLC7A6 and SLC3A1
   Evidence: PMID 14770309, 14770310

1175. MAR05115
   phenylalanine [cytosol] + H+ [inner mitochondria] => H+ [mitochondria] + phenylalanine [mitochondria]

1176. MAR05116
   phenylalanine [mitochondria] + H+ [inner mitochondria] => H+ [mitochondria] + phenylalanine [cytosol] Closed in the default model.

1177. Transport of L-Kynurenine
   phenylalanine [cytosol] + kynurenine [extracellular] => kynurenine [cytosol] + phenylalanine [extracellular]
   Genes: SLC7A8 Closed in the default model.

1178. MAR05107
   isoleucine [cytosol] + H+ [inner mitochondria] => H+ [mitochondria] + isoleucine [mitochondria] Closed in the default model.

1179. Transport of Isoleucine, Mitochondrial, EC 1.1.1.42
   isoleucine [cytosol] => isoleucine [mitochondria]
   Evidence: PMID 11004451 Closed in the default model.

1180. MAR06325
   histidine [cytosol] + H+ [inner mitochondria] => H+ [mitochondria] + histidine [mitochondria]
   Genes: SLC25A2 Closed in the default model.

1181. MAR06326
   histidine [mitochondria] + H+ [inner mitochondria] => H+ [mitochondria] + histidine [cytosol]
   Genes: SLC25A2
   Evidence: PMID 14598172, 8132483 Closed in the default model.

1182. MAR09593
   chloride [extracellular] + histidine [extracellular] + 2 Na+ [extracellular] => chloride [cytosol] + histidine [cytosol] + 2 Na+ [cytosol]
   Genes: SLC6A9 or SLC6A14 Closed in the default model.

1183. MAR06380
   glutamine [extracellular] + H+ [cytosol] + Na+ [extracellular] => glutamine [cytosol] + H+ [extracellular] + Na+ [cytosol]
   Genes: SLC38A5 or SLC38A1 or SLC38A2 or SLC38A4 or SLC6A14
   Evidence: PMID 12845534 Closed in the default model.

1184. Transport of L-Glutamine by Atb0 Transporter
   chloride [extracellular] + glutamine [extracellular] + 2 Na+ [extracellular] => chloride [cytosol] + glutamine [cytosol] + 2 Na+ [cytosol]
   Genes: SLC6A14
   Evidence: PMID 18195088 Closed in the default model.

1185. Glutamine Transport by B0At3
   chloride [extracellular] + glutamine [extracellular] + Na+ [extracellular] => chloride [cytosol] + glutamine [cytosol] + Na+ [cytosol]
   Genes: CLTRN and SLC6A18 Closed in the default model.

1186. Diffusion of Putriscine into the Endothelial Cells
   putrescine [extracellular] => putrescine [cytosol]
   Evidence: PMID 9505881, 11564949 Closed in the default model.

1187. MAR04959
   putrescine [cytosol] <=> putrescine [mitochondria]
   Evidence: PMID 1526979

1188. Transport of Hydroxy-Proline
   alanine [extracellular] + Na+ [extracellular] + trans-4-hydroxy-L-proline [cytosol] => alanine [cytosol] + Na+ [cytosol] + trans-4-hydroxy-L-proline [extracellular]
   Genes: SLC1A4
   Evidence: PMID 14502423, 17475673

1189. Transport of L-Oh-Proline by the Apical Imino Amino Acid Transporters in Kidney And Intestine
   chloride [extracellular] + 2 Na+ [extracellular] + trans-4-hydroxy-L-proline [extracellular] => chloride [cytosol] + 2 Na+ [cytosol] + trans-4-hydroxy-L-proline [cytosol]
   Genes: CLTRN and SLC6A20
   Evidence: PMID 19657969, 15632147, 18195088, 18400692, 19184091

1190. Transport of Trans-4-Hydroxy-L-Proline
   trans-4-hydroxy-L-proline [extracellular] => trans-4-hydroxy-L-proline [mitochondria] Closed in the default model.

1191. Alanine Transport by B0At3
   alanine [extracellular] + chloride [extracellular] + Na+ [extracellular] => alanine [cytosol] + chloride [cytosol] + Na+ [cytosol]
   Genes: CLTRN and SLC6A18 Closed in the default model.

1192. MAR09601
   beta-alanine [extracellular] + chloride [extracellular] + 2 Na+ [extracellular] => beta-alanine [cytosol] + chloride [cytosol] + 2 Na+ [cytosol]
   Genes: SLC6A6 or SLC6A9 or SLC6A14 Closed in the default model.

1193. MAR07736
   ATP [cytosol] + 3 beta-alanine [cytosol] + H2O [cytosol] => ADP [cytosol] + 3 beta-alanine [extracellular] + H+ [cytosol] + Pi [cytosol]
   Genes: SLC32A1

1194. MAR04952
   beta-alanine [extracellular] => beta-alanine [cytosol]
   Evidence: PMID 10721894, 11787643, 12269802, 12504794, 16955229, 17401668, 18599538, 3132542, 487087, 551321, 6418146, 7731061, 8010975, 8382624, 8654117, 8899554, 911815, 917262 Closed in the default model.

1195. MAR04953
   beta-alanine [cytosol] <=> beta-alanine [mitochondria]
   Evidence: PMID 10721894, 11787643, 12269802, 12504794, 16955229, 17401668, 18599538, 3132542, 487087, 551321, 6418146, 7731061, 8010975, 8382624, 8654117, 8899554, 911815, 917262

1196. B-Alanine Secretion via Secretory Vesicle (ATP Driven), EC 2.3.1.65
   ATP [cytosol] + beta-alanine [cytosol] + H2O [cytosol] => ADP [cytosol] + beta-alanine [extracellular] + H+ [cytosol] + Pi [cytosol]
   Genes: SLC32A1
   Evidence: PMID 12750892, 15383652 Closed in the default model.

1197. MAR09602
   beta-alanine [extracellular] + 2 chloride [extracellular] + 3 Na+ [extracellular] => beta-alanine [cytosol] + 2 chloride [cytosol] + 3 Na+ [cytosol]
   Genes: SLC6A12 Closed in the default model.

1198. Transport of Beta Alanine by Pat1 in Renal And Intestinal Cells
   beta-alanine [extracellular] + H+ [extracellular] => beta-alanine [cytosol] + H+ [cytosol]
   Genes: SLC36A1
   Evidence: PMID 17123464, 18400692, 11390972, 15345686, 18195088 Closed in the default model.

1199. MAR09603
   betaine [extracellular] + 2 chloride [extracellular] + 3 Na+ [extracellular] => betaine [cytosol] + 2 chloride [cytosol] + 3 Na+ [cytosol]
   Genes: SLC6A12 Closed in the default model.

1200. MAR09604
   4-aminobutyrate [extracellular] + 2 chloride [extracellular] + 3 Na+ [extracellular] => 4-aminobutyrate [cytosol] + 2 chloride [cytosol] + 3 Na+ [cytosol]
   Genes: SLC6A12 Closed in the default model.

1201. MAR07738
   3 4-aminobutyrate [cytosol] + ATP [cytosol] + H2O [cytosol] => 3 4-aminobutyrate [extracellular] + ADP [cytosol] + H+ [cytosol] + Pi [cytosol]
   Genes: SLC32A1

1202. MAR04691
   4-aminobutyrate [extracellular] + 2 Na+ [extracellular] => 4-aminobutyrate [cytosol] + 2 Na+ [cytosol]
   Genes: SLC6A13 or SLC6A12 or SLC6A11 or SLC6A1 Closed in the default model.

1203. MAR04692
   4-aminobutyrate [cytosol] <=> 4-aminobutyrate [mitochondria]

1204. GABA Secretion via Secretory Vesicle (ATP Driven)
   4-aminobutyrate [cytosol] + ATP [cytosol] + H2O [cytosol] => 4-aminobutyrate [extracellular] + ADP [cytosol] + H+ [cytosol] + Pi [cytosol]
   Genes: SLC32A1
   Evidence: PMID 12750892, 15383652 Closed in the default model.